Cardiolipin Biosynthesis CL(i-12:0/i-14:0/i-20:0/i-19:0) (SMP0051974, PW052882)

Organism: Homo sapiens
Category: Disease

Description
Cardiolipin (CL) is an important component of the inner mitochondrial membrane where it constitutes about 20% of the total lipid composition. It is essential for the optimal function of numerous enzymes that are involved in mitochondrial energy metabolism. (Wikipedia) Cardiolipin biosynthesis occurs mainly in the mitochondria, but there also exists an alternative synthesis route for CDP-diacylglycerol that takes place in the endoplasmic reticulum. This second route may supplement this pathway. All membrane-localized enzymes are coloured dark green in the image. First, dihydroxyacetone phosphate (or glycerone phosphate) from glycolysis is used by the cytosolic enzyme glycerol-3-phosphate dehydrogenase [NAD(+)] to synthesize sn-glycerol 3-phosphate. Second, the mitochondrial outer membrane enzyme glycerol-3-phosphate acyltransferase esterifies an acyl-group to the sn-1 position of sn-glycerol 3-phosphate to form 1-acyl-sn-glycerol 3-phosphate (lysophosphatidic acid or LPA). Third, the enzyme 1-acyl-sn-glycerol-3-phosphate acyltransferase converts LPA into phosphatidic acid (PA or 1,2-diacyl-sn-glycerol 3-phosphate) by esterifying an acyl-group to the sn-2 position of the glycerol backbone. PA is then transferred to the inner mitochondrial membrane to continue cardiolipin synthesis. Fourth, magnesium-dependent phosphatidate cytidylyltransferase catalyzes the conversion of PA into CDP-diacylglycerol. Fifth, CDP-diacylglycerol--glycerol-3-phosphate 3-phosphatidyltransferase synthesizes phosphatidylglycerophosphate (PGP). Sixth, phosphatidylglycerophosphatase and protein-tyrosine phosphatase dephosphorylates PGP to form phosphatidylglycerol (PG). Last, cardiolipin synthase catalyzes the synthesis of cardiolipin by transferring a phosphatidyl group from a second CDP-diacylglycerol to PG. It requires a divalent metal cation cofactor. Newly synthesized cardiolipins undergo remodeling, a process carried out by the enzyme tafazzin. A mutated tafazzin gene disrupts this post-synthetic remodeling and causes Barth syndrome (BTHS), an X-linked human disease (PMID: 16973164). BTHS patients seem to lack acyl specificity and consequently, many potential cardiolipin species can exist (PMID: 16226238).

Reactions and transport
1. NADH + Dihydroxyacetone phosphate + Hydrogen Ion => NAD + Glycerol 3-phosphate; catalysed by Glycerol-3-phosphate dehydrogenase [NAD(+)], cytoplasmic (GPD1)
2. Isododecanoyl-CoA + Glycerol 3-phosphate => Coenzyme A + LPA(i-12:0/0:0); catalysed by Glycerol-3-phosphate acyltransferase 1, mitochondrial (GPAM)
3. LPA(i-12:0/0:0) + Isotetradecanoyl-CoA => Coenzyme A + PA(i-12:0/i-14:0); catalysed by 1-acyl-sn-glycerol-3-phosphate acyltransferase epsilon (AGPAT5)
4. PA(i-12:0/i-14:0) + Cytidine triphosphate => Pyrophosphate + CDP-DG(i-12:0/i-14:0); catalysed by Phosphatidate cytidylyltransferase 2 (CDS2); EC 2.7.7.41
5. Glycerol 3-phosphate + CDP-DG(i-12:0/i-14:0) => Cytidine monophosphate + PGP(i-12:0/i-14:0); catalysed by CDP-diacylglycerol--glycerol-3-phosphate 3-phosphatidyltransferase, mitochondrial (PGS1); EC 2.7.8.5
6. PGP(i-12:0/i-14:0) + Water => PG(i-12:0/i-14:0) + Phosphate; catalysed by Phosphatidylglycerophosphatase and protein-tyrosine phosphatase 1 (PTPMT1)
7. CDP-DG(i-20:0/i-19:0) + PG(i-12:0/i-14:0) => Cytidine monophosphate + CL(i-12:0/i-14:0/i-20:0/i-19:0); catalysed by Cardiolipin synthase (CRLS1)

Linked pathways
Glycolysis via Dihydroxyacetone phosphate

Proteins
Phosphatidate cytidylyltransferase 2 (CDS2, O95674); Cardiolipin synthase (CRLS1, Q9UJA2); CDP-diacylglycerol--glycerol-3-phosphate 3-phosphatidyltransferase, mitochondrial (PGS1, Q32NB8); Glycerol-3-phosphate acyltransferase 1, mitochondrial (GPAM, Q9HCL2); Glycerol-3-phosphate dehydrogenase [NAD(+)], cytoplasmic (GPD1, P21695); Phosphatidylglycerophosphatase and protein-tyrosine phosphatase 1 (PTPMT1, Q8WUK0); 1-acyl-sn-glycerol-3-phosphate acyltransferase epsilon (AGPAT5, Q9NUQ2)

Metabolites
CDP-DG(i-12:0/i-14:0); CDP-DG(i-20:0/i-19:0); CL(i-12:0/i-14:0/i-20:0/i-19:0); Coenzyme A; Cytidine monophosphate; Cytidine triphosphate; Dihydroxyacetone phosphate; Glycerol 3-phosphate; Hydrogen Ion; Isododecanoyl-CoA; Isotetradecanoyl-CoA; LPA(i-12:0/0:0); NAD; NADH; PA(i-12:0/i-14:0); PG(i-12:0/i-14:0); PGP(i-12:0/i-14:0); Phosphate; Pyrophosphate; Water

References
PMID 16678169, PMID 21173190, PMID 22409430, PMID 18238778, PMID 16460752, PMID 24549054, PMID 7772607, PMID 14702039, PMID 17974005